One subsystem of T_maritima_iLJ478 (ankueken/network_reduction_by_balanced_complexes), a genome-scale metabolic model of Thermotoga maritima MSB8: 14 reactions and 5 genes.
The model file names no subsystems; reactions are grouped by the subsystem or pathway that their identifiers have in BiGG, VMH, KEGG or MetaCyc, so a group may be only a fragment of its pathway.

reaction | equation | compartment | EC | gene rule | PMID
CO2 transporter via diffusion | CO2 [extracellular space] → CO2 [cytosol] | several | - | S_0001 | -
H2O transport via diffusion | H2O [extracellular space] → H2O [cytosol] | several | - | S_0001 | -
Sodium transport (uniport) | Sodium [extracellular space] → Sodium [cytosol] | several | - | - | -
Ammonia reversible transport | Ammonium [extracellular space] → Ammonium [cytosol] | several | - | TM0402 | -
Phosphate reversible transport via symport | H+ [extracellular space] + Phosphate [extracellular space] → H+ [cytosol] + Phosphate [cytosol] | several | - | TM0261 or TM0917 | -
CO2 transporter via diffusion | CO2 [cytosol] → CO2 [extracellular space] | several | - | S_0001 | -
H2O transport via diffusion | H2O [cytosol] → H2O [extracellular space] | several | - | S_0001 | -
Ammonia reversible transport | Ammonium [cytosol] → Ammonium [extracellular space] | several | - | TM0402 | -
Acetate reversible transport via proton symport | H+ [extracellular space] + Acetate [extracellular space] → H+ [cytosol] + Acetate [cytosol] | several | - | - | -
Acetate reversible transport via proton symport | H+ [cytosol] + Acetate [cytosol] → H+ [extracellular space] + Acetate [extracellular space] | several | - | - | -
Xanthosine transport in via proton symport | H+ [extracellular space] + Xanthosine [extracellular space] → H+ [cytosol] + Xanthosine [cytosol] | several | - | - | -
Xanthosine transport in via proton symport | H+ [cytosol] + Xanthosine [cytosol] → H+ [extracellular space] + Xanthosine [extracellular space] | several | - | - | -
Uracil transport via facilated diffusion | Uracil [extracellular space] → Uracil [cytosol] | several | - | TM0819 | -
Uracil transport via facilated diffusion | Uracil [cytosol] → Uracil [extracellular space] | several | - | TM0819 | -

Genes: S_0001, TM0402, TM0261, TM0917, TM0819

Subsystem: Transport, extracellular